paralleltestYl (jdtibochab/sensitivityAnalysis): Glycerolipid metabolism
Organism: Yarrowia lipolytica CLIB122
19 reactions and 26 genes.

1. alcohol dehydrogenase (glycerol, NADP)
   H+ + NADPH + D-Glyceraldehyde => NADP+ + Glycerol  (cytosol)
   Genes: YALI0A15906g or YALI0B07117g or YALI0B21780g or YALI0C09119g or YALI0C13508g or YALI0D04092g or YALI0E18348g or YALI0F06974g or YALI0F18590g or YALI0D07634g

2. glycerol dehydrogenase (NADP-dependent)
   NADP+ + Glycerol => H+ + NADPH + Dihydroxyacetone  (cytosol)
   Genes: YALI0A15906g or YALI0B07117g or YALI0B21780g or YALI0C09119g or YALI0C13508g or YALI0D04092g or YALI0E18348g or YALI0F06974g or YALI0F18590g

3. dihydroxyacetone kinase
   ATP + Dihydroxyacetone => H+ + ADP + Dihydroxyacetone phosphate  (cytosol)
   Genes: YALI0F09273g or YALI0E20691g

4. glycerol kinase
   ATP + Glycerol => H+ + ADP + Glycerol 3-phosphate  (cytosol)
   Genes: YALI0F00484g

5. glycerol-3-phosphate/dihydroxyacetone phosphate acyltransferase
   Acyl-CoA + Glycerol 3-phosphate => CoA + 1 Acyl sn glycerol 3 phosphate C1920H3622O700P100  (lysosome)
   Genes: YALI0C00209g

6. DGPP phosphatase
   H2O + 1,2-diacylglycerol 3-diphosphate => H+ + Phosphate + Phosphatidate  (compartment w)
   Genes: YALI0B14531g

7. diacylglycerol pyrophosphate phosphatase
   H2O + Phosphatidate => Phosphate + diglyceride_ActiveX VT  (compartment w)
   Genes: YALI0B14531g

8. DAG lipase, mitochondrion
   H2O + diglyceride_ActiveX VT => H+ + 1-monoglyceride + fatty acid  (mitochondrion)
   Genes: YALI0E31515g

9. diacylglycerol pyrophosphate phosphatase
   Phosphatidate + H2O => H+ + Phosphate + diglyceride_ActiveX VT  (compartment s)
   Genes: YALI0D27016g

10. PC diacylglycerol acyltransferase
   H+ + Phosphatidylcholine + diglyceride_ActiveX VT <=> Triglyceride + 1 Acyl sn glycerol 3 phosphocholine yeast specific C2420H4922N100O700P100  (compartment s)
   Genes: YALI0E16797g

11. diacylglycerol acyltransferase
   H+ + Acyl-CoA + diglyceride_ActiveX VT => CoA + Triglyceride  (compartment s)
   Genes: YALI0E32769g Closed in the default model.

12. diacylglycerol pyrophosphate phosphatase
   H2O [mitochondrial intermembrane space] + Phosphatidate [mitochondrial intermembrane space] => H+ [lysosome] + Phosphate [mitochondrial intermembrane space] + diglyceride_ActiveX VT [mitochondrial intermembrane space]
   Genes: YALI0B14531g Closed in the default model.

13. extracellular tributyrin hydrolysis
   H2O + tributyrin => Butyrate (n-C4:0) + dibutyrin  (extracellular space)
   Genes: YALI0A20350g

14. extracellular dibutyrin hydrolysis
   H2O + dibutyrin => Butyrate (n-C4:0) + monobutyrate  (extracellular space)
   Genes: YALI0A20350g

15. extracellular monobutyrate hydrolysis
   H2O + monobutyrate => Glycerol + Butyrate (n-C4:0)  (extracellular space)
   Genes: YALI0D19184g and YALI0B09361g

16. triacylglycerol lipase
   H2O + Triglyceride => 2 H+ + fatty acid + diglyceride_ActiveX VT  (lysosome)
   Genes: YALI0D17534g or YALI0F10010g

17. DAG lipase, lipid particle
   H2O + diglyceride_ActiveX VT => fatty acid + 1-monoglyceride  (lysosome)
   Genes: YALI0D16379g

18. MAG lipase
   H2O + 1-monoglyceride => H+ + Glycerol + fatty acid  (lysosome)
   Genes: YALI0C14520g

19. diacylglycerol acyltransferase
   Acyl-CoA + H+ + diglyceride_ActiveX VT <=> CoA + Triglyceride  (lysosome)
   Genes: YALI0E32769g

Genes: YALI0A15906g, YALI0B07117g, YALI0B21780g, YALI0C09119g, YALI0C13508g, YALI0D04092g, YALI0E18348g, YALI0F06974g, YALI0F18590g, YALI0D07634g, YALI0F09273g, YALI0E20691g, YALI0F00484g, YALI0C00209g, YALI0D17534g, YALI0F10010g, YALI0E16797g, YALI0B14531g, YALI0D16379g, YALI0E31515g, YALI0C14520g, YALI0E32769g, YALI0D27016g, YALI0A20350g, YALI0D19184g, YALI0B09361g